# Secondary Metabolites: Ubiquinol Biosynthesis (SMP0467895)

Organism: Methyloversatilis universalis Fam500
Category: Metabolite Pathway / Metabolic
Propagated by homology from SMP0000997

## Summary
The biosynthesis of ubiquinol starts the interaction of 4-hydroxybenzoic acid interacting with an octaprenyl diphosphate. The former compound comes from the chorismate interacting with a chorismate lyase resulting in the release of a pyruvic acid and a 4-hydroxybenzoic acid. On the other hand, the latter compound, octaprenyl diphosphate is the result of a farnesyl pyrophosphate interacting with an isopentenyl pyrophosphate through an octaprenyl diphosphate synthase resulting in the release of a pyrophosphate and an octaprenyl diphosphate. The 4-hydroxybenzoic acid interacts with octaprenyl diphosphate through a 4-hydroxybenzoate octaprenyltransferase resulting in the release of a pyrophosphate and a 3-octaprenyl-4-hydroxybenzoate. The latter compound then interacts with a hydrogen ion through a 3-octaprenyl-4-hydroxybenzoate carboxy-lyase resulting in the release of a carbon dioxide and a 2-octaprenylphenol. The latter compound interacts with an oxygen molecule and a hydrogen ion through a NADPH driven 2-octaprenylphenol hydroxylase resulting in a NADP, a water molecule and a 2-octaprenyl-6-hydroxyphenol. The 2-octaprenyl-6-hydroxyphenol interacts with an S-adenosylmethionine through a bifunctional 3-demethylubiquinone-8 3-O-methyltransferase and 2-octaprenyl-6-hydroxyphenol methylase resulting in the release of a hydrogen ion, an s-adenosylhomocysteine and a 2-methoxy-6-(all-trans-octaprenyl)phenol. The latter compound then interacts with an oxygen molecule and a hydrogen ion through a NADPH driven 2-octaprenyl-6-methoxyphenol hydroxylase resulting in a NADP, a water molecule and a 2-methoxy-6-all trans-octaprenyl-2-methoxy-1,4-benzoquinol. The latter compound interacts with a S-adenosylmethionine through a bifunctional 2-octaprenyl-6-methoxy-1,4-benzoquinone methylase and S-adenosylmethionine:2-DMK methyltransferase resulting in a s-adenosylhomocysteine, a hydrogen ion and a 6-methoxy-3-methyl-2-all-trans-octaprenyl-1,4-benzoquinol. The 6-methoxy-3-methyl-2-all-trans-octaprenyl-1,4-benzoquinol. interacts with a reduced acceptor, an oxygen molecule through a 2-octaprenyl-3-methyl-6-methoxy-1,4-benzoquinone hydroxylase resulting in the release of a water molecule, an oxidized electron acceptor and a 3-demethylubiquinol-8. The latter compound then interacts with a S-adenosylmethionine through a bifunctional 3-demethylubiquinone-8 3-O-methyltransferase and 2-octaprenyl-6-hydroxyphenol methylase resulting in a hydrogen ion, a S-adenosylhomocysteine and a ubiquinol 8.